Path2Models BMID000000141888: genome-scale metabolic model of Acidimicrobium ferrooxidans (strain DSM 10331 / JCM 15462 / NBRC 103882 / ICP)
Generated automatically from KEGG and MetaCyc with the SuBliMinaL Toolbox for the Path2Models project (PMID 24180668). The file also holds 1501 placeholder transport steps without genes, one for each metabolite, which are not listed.

The model has 1483 reactions, 2940 metabolites and 995 genes. Metabolites by compartment: intracellular 1454, extracellular 1453, biomass 33.
The model assigns no subsystems; reactions are grouped by the KEGG pathway of their KEGG reaction, so a group may be only a fragment of its pathway. Arrows are two-way because the pipeline did not curate directions.

Subsystems (reactions, genes):
- Reactions with no subsystem: 529, 321
- Purine metabolism: 69, 74
- Porphyrin and chlorophyll metabolism: 52, 55
- Pyrimidine metabolism: 47, 49
- Fatty acid biosynthesis: 42, 8
- Pyruvate metabolism: 38, 49
- Arginine and proline metabolism: 38, 52
- Glycolysis / Gluconeogenesis: 37, 51
- Carbon fixation pathways in prokaryotes: 32, 64
- Methane metabolism: 31, 52
- Glycine, serine and threonine metabolism: 29, 39
- Amino sugar and nucleotide sugar metabolism: 29, 34
- Glyoxylate and dicarboxylate metabolism: 29, 46
- Alanine, aspartate and glutamate metabolism: 29, 42
- Phenylalanine, tyrosine and tryptophan biosynthesis: 29, 36
- Citrate cycle (TCA cycle): 26, 35
- Aminoacyl-tRNA biosynthesis: 26, 45
- One carbon pool by folate: 24, 17
- Valine, leucine and isoleucine biosynthesis: 24, 19
- Valine, leucine and isoleucine degradation: 23, 25
- Carbon fixation in photosynthetic organisms: 22, 36
- Cysteine and methionine metabolism: 21, 18
- Pantothenate and CoA biosynthesis: 20, 25
- Phenylalanine metabolism: 20, 22
- Butanoate metabolism: 19, 39
- Nicotinate and nicotinamide metabolism: 19, 22
- Folate biosynthesis: 19, 18
- Terpenoid backbone biosynthesis: 18, 21
- Propanoate metabolism: 17, 16
- Histidine metabolism: 17, 23
- Starch and sucrose metabolism: 16, 14
- Fatty acid degradation: 16, 20
- Lysine biosynthesis: 16, 23
- Pentose phosphate pathway: 15, 28
- Peptidoglycan biosynthesis: 15, 20
- Carotenoid biosynthesis: 15, 4
- Fructose and mannose metabolism: 14, 18
- Fatty acid elongation: 14, 17
- Glutathione metabolism: 13, 15
- Biosynthesis of unsaturated fatty acids: 13, 7
- Benzoate degradation: 13, 27
- Ubiquinone and other terpenoid-quinone biosynthesis: 13, 10
- Vitamin B6 metabolism: 13, 13
- Glycerophospholipid metabolism: 12, 14
- Riboflavin metabolism: 12, 11
- Thiamine metabolism: 11, 12
- Biotin metabolism: 11, 7
- Nitrogen metabolism: 10, 16
- Glycerolipid metabolism: 10, 15
- Galactose metabolism: 9, 10
- Inositol phosphate metabolism: 8, 11
- Tryptophan metabolism: 8, 24
- Aminobenzoate degradation: 8, 14
- Tyrosine metabolism: 8, 9
- Selenocompound metabolism: 8, 5
- Lysine degradation: 7, 18
- Taurine and hypotaurine metabolism: 7, 7
- Chlorocyclohexane and chlorobenzene degradation: 7, 5
- beta-Alanine metabolism: 7, 7
- Streptomycin biosynthesis: 7, 14
- D-Glutamine and D-glutamate metabolism: 6, 19
- Styrene degradation: 6, 11
- alpha-Linolenic acid metabolism: 6, 12
- Dioxin degradation: 6, 6
- Steroid degradation: 6, 1
- Cyanoamino acid metabolism: 5, 7
- Geraniol degradation: 5, 5
- C5-Branched dibasic acid metabolism: 5, 9
- Sulfur metabolism: 4, 6
- Polyketide sugar unit biosynthesis: 4, 8
- Toluene degradation: 4, 12
- Lipoic acid metabolism: 4, 2
- Biosynthesis of type II polyketide products: 4, 1
- Xylene degradation: 4, 6
- Glucosinolate biosynthesis: 3, 2
- Arachidonic acid metabolism: 3, 3
- Phenylpropanoid biosynthesis: 3, 1
- Pentose and glucuronate interconversions: 2, 4
- Synthesis and degradation of ketone bodies: 2, 3
- Penicillin and cephalosporin biosynthesis: 2, 2
- Novobiocin biosynthesis: 2, 3
- Isoquinoline alkaloid biosynthesis: 2, 1
- Tropane, piperidine and pyridine alkaloid biosynthesis: 2, 1
- Caprolactam degradation: 2, 5
- Polycyclic aromatic hydrocarbon degradation: 2, 1
- Fluorobenzoate degradation: 2, 2
- D-Alanine metabolism: 2, 6
- Butirosin and neomycin biosynthesis: 2, 2
- Chloroalkane and chloroalkene degradation: 2, 1
- Ethylbenzene degradation: 2, 3
- Limonene and pinene degradation: 2, 1
- Primary bile acid biosynthesis: 2, 1
- Ether lipid metabolism: 2, 1
- Steroid biosynthesis: 2, 1
- Sesquiterpenoid and triterpenoid biosynthesis: 2, 1
- Benzoxazinoid biosynthesis: 1, 3
- Biosynthesis of vancomycin group antibiotics: 1, 2
- Tetracycline biosynthesis: 1, 1
- Aflatoxin biosynthesis: 1, 1
- Zeatin biosynthesis: 1, 1
- Lipopolysaccharide biosynthesis: 1, 1
- N-Glycan biosynthesis: 1, 1
- Phosphonate and phosphinate metabolism: 1, 1
- Biosynthesis of ansamycins: 1, 1
- Nitrotoluene degradation: 1, 2

Biomass reaction BIOMASS_REACTION: glycine + L-tyrosine zwitterion + L-aspartate(1-) + L-lysinium(1+) + L-threonine zwitterion + L-isoleucine zwitterion + L-leucine zwitterion + L-valine zwitterion + L-argininium(1+) + L-asparagine zwitterion + glutamate(1-) + L-glutamine zwitterion + L-proline + L-histidine zwitterion + L-alanine zwitterion + L-serine + L-cysteine zwitterion + L-methionine zwitterion + L-phenylalanine + L-tryptophan zwitterion + AMP + GMP(3-) + CMP + UMP(2-) + dAMP + dGMP(2-) + dCMP(2-) + dTMP + glycogen + ATP => ADP + phosphate + biomass